Plant polysaccharide degradation in Streptococcus pneumoniae GA17719
Subsystem of AGORA2 Streptococcus pneumoniae GA17719, a genome-scale metabolic model of Streptococcus pneumoniae GA17719, version 2.01. It holds 8 reactions and 1 gene.

reaction | equation | compartment | EC | gene rule | PMID
a-galactosidase (melibiose) | H2O + Melibiose -> D-Galactose + D-glucose | cytosol | 3.2.1.22 | CN85_RS12020 | -
a-galactosidase (stachyose) | H2O + Stachyose <-> D-Galactose + Raffinose | cytosol | 3.2.1.22 | CN85_RS12020 | -
Raffinose galactohydrolase | H2O + Raffinose -> D-Galactose + Sucrose | cytosol | 3.2.1.22 | CN85_RS12020 | -
sucrose hydrolyzing enzyme | H2O + Sucrose -> D-Fructose + D-glucose | cytosol | 3.2.1.26 | - | -
Inulin degradation by beta-2->1-fructanase | 29 H2O + Chicory inulin -> 29 D-Fructose + D-glucose | cytosol | - | - | -
Beta-2-1 fructan degradation, extracellular | 2 H2O + Kestose (2 fru, 1 glc inulin-type fructo-oligosaccharide) -> 2 D-Fructose + D-glucose | extracellular space | 3.2.1.65 | - | -
Beta-2-1 fructan degradation, extracellular | 4 H2O + Kestopentaose (4 fru, 1 glc inulin-type fructo-oligosaccharide) -> 4 D-Fructose + D-glucose | extracellular space | 3.2.1.65 | - | -
Beta-2-1 fructan degradation, extracellular | 3 H2O + Kestotetraose (3 fru, 1 glc inulin-type fructo-oligosaccharide) -> 3 D-Fructose + D-glucose | extracellular space | 3.2.1.65 | - | -